One subsystem of Path2Models BMID000000141207, a genome-scale metabolic model of Prochlorococcus marinus subsp. pastoris (strain CCMP1986 / MED4): 4 reactions and 3 genes.
The model assigns no subsystems; reactions are grouped by the KEGG pathway of their KEGG reaction, so a group may be only a fragment of its pathway. Arrows are two-way because the pipeline did not curate directions.

1. 3,4-dihydroxyphenylethyleneglycol:NAD+ oxidoreductase, EC 1.1.1.1
   3,4-dihydroxyphenylethyleneglycol + NAD(+) <-> H(+) + NADH(2-) + 3,4-dihydroxymandelaldehyde  (intracellular)
   Genes: PMM1234

2. L-tyrosine:2-oxoglutarate aminotransferase, EC 2.6.1.1, 2.6.1.5, 2.6.1.57, 2.6.1.9
   2-oxoglutarate + L-tyrosine zwitterion <-> 3-(4-hydroxyphenyl)pyruvate + L-glutamate  (intracellular)
   Genes: PMM0674 or PMM0186

3. L-Tyrosine:oxygen oxidoreductase (deaminating), EC 1.4.3.2
   H(+) + H2O + dioxygen + L-tyrosine zwitterion <-> H(+) + NH4(+) + 3-(4-hydroxyphenyl)pyruvate + hydrogen peroxide  (intracellular)
   Genes: PMM0186 or PMM0674

4. L-tyrosine:pyruvate aminotransferase, EC 2.6.1.58
   pyruvate + L-tyrosine zwitterion <-> 3-(4-hydroxyphenyl)pyruvate + L-alanine zwitterion  (intracellular)
   Genes: PMM0186 or PMM0674

Subsystem: Tyrosine metabolism